1324352.13 (emmamglass/ProbioticsAndWomensHealth): genome-scale metabolic model of Chryseobacterium gallinarum
File 1324352.13.sbml in the GitHub repository emmamglass/ProbioticsAndWomensHealth.

The model has 1191 reactions, 1275 metabolites and 1047 genes. Metabolites by compartment: cytosol 1232, extracellular 43.
The model file names no subsystems; reactions are grouped by the subsystem or pathway that their identifiers have in BiGG, VMH, KEGG or MetaCyc, so a group may be only a fragment of its pathway.

Subsystems (reactions, genes):
- Reactions with no subsystem: 108, 168
- Purine metabolism: 84, 88
- Pyrimidine metabolism: 65, 57
- Exchange and demand reactions: 44, 0
- Fatty acid biosynthesis: 43, 43
- Transport: 38, 0
- Glycine, serine and threonine metabolism: 29, 37
- Metabolism of xenobiotics by cytochrome P450: 29, 7
- Glycolysis / Gluconeogenesis: 26, 42
- Arginine and proline metabolism: 26, 35
- Porphyrin and chlorophyll metabolism: 26, 35
- Ubiquinone and other terpenoid-quinone biosynthesis: 25, 33
- Cysteine and methionine metabolism: 24, 34
- Alanine, aspartate and glutamate metabolism: 19, 37
- Phenylalanine, tyrosine and tryptophan biosynthesis: 19, 22
- Pentose phosphate pathway: 18, 24
- Phenylalanine metabolism: 18, 37
- Glycerophospholipid metabolism: 18, 19
- Valine, leucine and isoleucine degradation: 17, 26
- Amino sugar and nucleotide sugar metabolism: 17, 21
- Valine, leucine and isoleucine biosynthesis: 17, 14
- Histidine metabolism: 16, 22
- Nicotinate and nicotinamide metabolism: 15, 20
- Folate biosynthesis: 15, 13
- One carbon pool by folate: 14, 15
- Pantothenate and CoA biosynthesis: 14, 19
- Citrate cycle (TCA cycle): 13, 26
- Pyruvate metabolism: 12, 22
- Fatty acid elongation: 12, 5
- Lipopolysaccharide biosynthesis: 12, 15
- Drug metabolism - other enzymes: 12, 11
- Terpenoid backbone biosynthesis: 12, 8
- Lysine biosynthesis: 11, 18
- Fatty Acid Degradation: 10, 20
- Riboflavin metabolism: 10, 12
- Thiamine metabolism: 10, 19
- Vitamin B6 metabolism: 10, 8
- Starch and sucrose metabolism: 9, 15
- Limonene and pinene degradation: 9, 10
- Methane metabolism: 9, 10
- Tyrosine metabolism: 8, 11
- Glutathione metabolism: 8, 23
- Glycerolipid metabolism: 8, 14
- Peptidoglycan biosynthesis: 8, 10
- Steroid hormone biosynthesis: 8, 1
- Glyoxylate and dicarboxylate metabolism: 7, 15
- Biotin metabolism: 7, 8
- Selenocompound metabolism: 7, 27
- Galactose metabolism: 7, 11
- Glucosinolate biosynthesis: 7, 3
- Tryptophan metabolism: 6, 14
- Streptomycin biosynthesis: 6, 13
- Benzoate degradation: 6, 15
- Fructose and mannose metabolism: 6, 10
- Nitrogen metabolism: 6, 7
- Chlorocyclohexane and chlorobenzene degradation: 6, 8
- Sulfur metabolism: 6, 10
- Propanoate metabolism: 6, 6
- beta-Alanine metabolism: 4, 8
- Chloroalkane and chloroalkene degradation: 4, 10
- Ascorbate and aldarate metabolism: 4, 11
- D-Glutamine and D-glutamate metabolism: 4, 6
- Nitrotoluene degradation: 4, 4
- Lysine degradation: 4, 4
- Drug metabolism - cytochrome P450: 4, 5
- Steroid biosynthesis: 4, 3
- Monoterpenoid biosynthesis: 4, 1
- Pentose and glucuronate interconversions: 3, 7
- Butirosin and neomycin biosynthesis: 3, 5
- Cyanoamino acid metabolism: 3, 7
- fatty acid beta-oxidation II (peroxisome): 3, 5
- Phosphonate and phosphinate metabolism: 3, 4
- Sphingolipid metabolism: 3, 5
- alpha-Linolenic acid metabolism: 3, 2
- Geraniol degradation: 3, 3
- Synthesis and degradation of ketone bodies: 3, 4
- Phenylpropanoid biosynthesis: 2, 6
- Inositol phosphate metabolism: 2, 3
- Taurine and hypotaurine metabolism: 2, 3
- Naphthalene degradation: 2, 4
- D-Alanine metabolism: 2, 3
- Fluorobenzoate degradation: 2, 4
- Toluene degradation: 2, 4
- Caprolactam degradation: 2, 4
- Carbon fixation in photosynthetic organisms: 2, 3
- Penicillin and cephalosporin biosynthesis: 2, 2
- Aminobenzoate degradation: 2, 3
- Polyketide sugar unit biosynthesis: 2, 2
- Steroid degradation: 2, 2
- Arachidonic acid metabolism: 2, 2
- capsaicin biosynthesis: 2, 0
- pyruvate fermentation to acetate and lactate I: 1, 6
- enterobacterial common antigen biosynthesis: 1, 3
- Biosynthesis of unsaturated fatty acids: 1, 14
- C5-Branched dibasic acid metabolism: 1, 2
- N-Glycan biosynthesis: 1, 6
- molybdenum cofactor biosynthesis: 1, 4
- patulin biosynthesis: 1, 1
- lactose degradation II: 1, 2
- superpathway of (Kdo)2-lipid A biosynthesis: 1, 2
- Ethylbenzene degradation: 1, 2
- cyanate degradation: 1, 4
- Carotenoid biosynthesis: 1, 1
- Retinol metabolism: 1, 4
- superpathway of cytosolic glycolysis (plants), pyruvate dehydrogenase and TCA cycle: 1, 5
- Kdo transfer to lipid IVA III (Chlamydia): 1, 1
- superpathway of seleno-compound metabolism: 1, 3
- Biosynthesis of siderophore group nonribosomal peptides: 1, 1
- Glycosphingolipid biosynthesis - ganglio series: 1, 3
- Lipoic acid metabolism: 1, 2
- acetyl-CoA fermentation to butanoate II: 1, 2
- Biosynthesis of ansamycins: 1, 2
- beta-alanine biosynthesis II: 1, 2
- Biosynthesis of type II polyketide products: 1, 1
- Styrene degradation: 1, 2
- base-degraded thiamine salvage: 1, 1
- Ether lipid metabolism: 1, 2
- L-lysine degradation VI: 1, 1
- Butanoate metabolism: 1, 1
- Tetracycline biosynthesis: 1, 1
- rubber biosynthesis: 1, 0
- L-proline biosynthesis II (from arginine): 1, 0
- L-lysine biosynthesis I: 1, 0
- chitin degradation I (archaea): 1, 0
- iron reduction and absorption: 1, 0
- L-methionine biosynthesis IV (archaea): 1, 0
- assimilatory sulfate reduction II: 1, 0
- poly(ribitol phosphate) wall teichoic acid biosynthesis I (B. subtilis): 1, 0
- L-leucine degradation I: 1, 0
- nitrogen fixation II (flavodoxin): 1, 0
- nitrite-dependent anaerobic methane oxidation: 1, 0

Biomass reaction Biomass Reaction: 0.4 Protein biosynthesis + 0.15 RNA transcription + 0.05 DNA replication + 0.05 Lipid + 0.2 Cell Wall polymer + 0.2 Cofactor Pool + 20 H2O + 20 ATP => Biomass + 20 ADP + 20 Phosphate